D-mannose degradation I in an organism or community that the file does not name
Subsystem of GCA_000026225.1 (dienerlab/2026_strain_course), a genome-scale metabolic model of an organism or community that the file does not name. It holds 32 reactions and 5 genes.

1. protein-Npi-phospho-L-histidine:sugar phosphotransferase, EC 2.7.1.191
   Sucrose + Protein N-pros-phosphohistidine -> 6-Phosphosucrose + Protein histidine  (cytosol)
   Genes: CU928158_2_1175 and CU928158_2_3803
   KEGG R00811; MetaNetX MNXR106700

2. Protein-N(pai)-phosphohistidine:sugar N(pai)-phosphotransferase, EC 2.7.1.191
   D-Mannose + Protein N-pros-phosphohistidine -> D-mannose-6-phosphate + Protein histidine  (cytosol)
   Genes: CU928158_2_1175 and CU928158_2_3803
   KEGG R02630; MetaNetX MNXR107630

3. D-mannose-6-phosphate aldose-ketose-isomerase, EC 5.3.1.8
   D-mannose-6-phosphate <-> D-fructose-6-phosphate  (cytosol)
   Genes: CU928158_2_1334 or CU928158_2_2006 or CU928158_2_2025
   KEGG R00772; MetaNetX MNXR106679

4. D-mannose-6-phosphate aldose-ketose-isomerase, EC 5.3.1.8
   D-mannose-6-phosphate <-> 6-O-phosphonato-beta-D-fructofuranose  (cytosol)
   Genes: CU928158_2_1334 or CU928158_2_2006 or CU928158_2_2025

5. Protein-N(pai)-phosphohistidine:sugar N(pai)-phosphotransferase, EC 2.7.1.191
   GLUM + Protein N-pros-phosphohistidine -> D-Glucosamine phosphate + Protein histidine  (cytosol)
   Genes: CU928158_2_1175 and CU928158_2_3803
   KEGG R02631; MetaNetX MNXR107631

6. Protein-N(pai)-phosphohistidine:sugar N(pai)-phosphotransferase, EC 2.7.1.191
   Protein N-pros-phosphohistidine + D-Mannitol -> D-mannitol-1-phosphate + Protein histidine  (cytosol)
   Genes: CU928158_2_1175 and CU928158_2_3803
   KEGG R02704; MetaNetX MNXR107678

7. Protein-N(pai)-phosphohistidine:sugar N(pai)-phosphotransferase, EC 2.7.1.191
   D-Glucose + Protein N-pros-phosphohistidine -> D-glucose-6-phosphate + Protein histidine  (cytosol)
   Genes: CU928158_2_1175 and CU928158_2_3803

8. Protein-N(pai)-phosphohistidine:sugar N(pai)-phosphotransferase, EC 2.7.1.191
   D-Fructose + Protein N-pros-phosphohistidine -> D-fructose-1-phosphate + Protein histidine  (cytosol)
   Genes: CU928158_2_1175 and CU928158_2_3803
   KEGG R03232; MetaNetX MNXR108037

9. Protein-N(pai)-phosphohistidine:sugar N(pai)-phosphotransferase, EC 2.7.1.191
   L-Sorbose + Protein N-pros-phosphohistidine -> L-Sorbose 1P + Protein histidine  (cytosol)
   Genes: CU928158_2_1175 and CU928158_2_3803
   MetaNetX MNXR108638

10. Protein-N(pai)-phosphohistidine:sugar N(pai)-phosphotransferase, EC 2.7.1.191
   Maltose + Protein N-pros-phosphohistidine -> maltose-6-phosphate + Protein histidine  (cytosol)
   Genes: CU928158_2_1175 and CU928158_2_3803
   KEGG R04111, R06236; MetaNetX MNXR108664

11. Protein-N(pai)-phosphohistidine:sugar N(pai)-phosphotransferase, EC 2.7.1.191
   LACT + Protein N-pros-phosphohistidine -> Lactose-6-phosphate + Protein histidine  (cytosol)
   Genes: CU928158_2_1175 and CU928158_2_3803
   KEGG R04393, R06237; MetaNetX MNXR108863

12. Protein-N(pai)-phosphohistidine:sugar N(pai)-phosphotransferase, EC 2.7.1.191
   Protein N-pros-phosphohistidine + Salicin -> Salicin-6P + Protein histidine  (cytosol)
   Genes: CU928158_2_1175 and CU928158_2_3803
   KEGG R04394; MetaNetX MNXR108864

13. Protein-N(pai)-phosphohistidine:sugar N(pai)-phosphotransferase, EC 2.7.1.191
   Protein N-pros-phosphohistidine + Ursin -> Protein histidine + Arbutin-6P  (cytosol)
   Genes: CU928158_2_1175 and CU928158_2_3803
   KEGG R05132; MetaNetX MNXR109343

14. Protein-N(pai)-phosphohistidine:sugar N(pai)-phosphotransferase, EC 2.7.1.191
   N-Acetyl-D-glucosamine + Protein N-pros-phosphohistidine -> N-Acetyl-D-glucosamine 6-phosphate + Protein histidine  (cytosol)
   Genes: CU928158_2_1175 and CU928158_2_3803
   KEGG R05199; MetaNetX MNXR109391

15. Protein-N(pai)-phosphohistidine:sugar N(pai)-phosphotransferase, EC 2.7.1.191
   Protein N-pros-phosphohistidine + Dulcose -> Protein histidine + Galactitol 1-phosphate  (cytosol)
   Genes: CU928158_2_1175 and CU928158_2_3803
   KEGG R05570; MetaNetX MNXR109689

16. Protein-N(pai)-phosphohistidine:sugar N(pai)-phosphotransferase, EC 2.7.1.191
   Sorbitol + Protein N-pros-phosphohistidine -> Sorbitol 6-phosphate + Protein histidine  (cytosol)
   Genes: CU928158_2_1175 and CU928158_2_3803
   KEGG R05820; MetaNetX MNXR109858

17. rxn07486, EC 2.7.1.191
   L-Ascorbate + Protein N-pros-phosphohistidine -> Protein histidine + L-Ascorbate 6-phosphate  (cytosol)
   Genes: CU928158_2_1175 and CU928158_2_3803
   MetaNetX MNXR111266

18. Protein-N(pai)-phosphohistidine:N-Acetyl-D-galactosamine N(pai)-phosphotransferase, EC 2.7.1.191
   H+ + N-Acetyl-D-chondrosamine + Protein N-pros-phosphohistidine -> N-Acetyl-D-galactosamine 6-phosphate + Protein histidine  (cytosol)
   Genes: CU928158_2_1175 and CU928158_2_3803
   KEGG R08366; MetaNetX MNXR111913

19. Protein-N(pai)-phosphohistidine:D-Galactosamine N(pai)-phosphotransferase, EC 2.7.1.191
   H+ + Protein N-pros-phosphohistidine + D-Chondrosamine -> D-Galactosamine 6-phosphate + Protein histidine  (cytosol)
   Genes: CU928158_2_1175 and CU928158_2_3803
   MetaNetX MNXR111914

20. rxn11965, EC 2.7.1.191
   TRHL + Protein N-pros-phosphohistidine -> Trehalose 6-phosphate + Protein histidine  (cytosol)
   Genes: CU928158_2_1175 and CU928158_2_3803
   KEGG R02780, R06229; MetaNetX MNXR107720

21. Protein-N(pai)-phosphohistidine:sugar N(pai)-phosphotransferase, EC 2.7.1.191
   H+ + Protein N-pros-phosphohistidine + N-Acetylmuramate -> Protein histidine + MurNAc 6-phosphate  (cytosol)
   Genes: CU928158_2_1175 and CU928158_2_3803
   KEGG R08559; MetaNetX MNXR112093

22. Protein-N(pai)-phosphohistidine:sugar N(pai)-phosphotransferase, EC 2.7.1.191
   Protein N-pros-phosphohistidine + ALPHA-D-MANNOSE -> D-mannose-6-phosphate + Protein histidine  (cytosol)
   Genes: CU928158_2_1175 and CU928158_2_3803

23. Protein-N(pai)-phosphohistidine:sugar N(pai)-phosphotransferase, EC 2.7.1.191
   Protein N-pros-phosphohistidine + beta-D-Mannose -> D-mannose-6-phosphate + Protein histidine  (cytosol)
   Genes: CU928158_2_1175 and CU928158_2_3803

24. Protein-N(pai)-phosphohistidine:sugar N(pai)-phosphotransferase, EC 2.7.1.191
   Protein N-pros-phosphohistidine + beta-D-Glucosamine -> D-Glucosamine phosphate + Protein histidine  (cytosol)
   Genes: CU928158_2_1175 and CU928158_2_3803

25. Protein-N(pai)-phosphohistidine:sugar N(pai)-phosphotransferase, EC 2.7.1.191
   Protein N-pros-phosphohistidine + ALPHA-D-GLUCOSE -> Protein histidine + 6-O-phosphonato-alpha-D-glucopyranose  (cytosol)
   Genes: CU928158_2_1175 and CU928158_2_3803

26. Protein-N(pai)-phosphohistidine:sugar N(pai)-phosphotransferase, EC 2.7.1.191
   Protein N-pros-phosphohistidine + alpha-Maltose -> maltose-6-phosphate + Protein histidine  (cytosol)
   Genes: CU928158_2_1175 and CU928158_2_3803

27. Protein-N(pai)-phosphohistidine:sugar N(pai)-phosphotransferase, EC 2.7.1.191
   Protein N-pros-phosphohistidine + beta-Maltose -> maltose-6-phosphate + Protein histidine  (cytosol)
   Genes: CU928158_2_1175 and CU928158_2_3803

28. Protein-N(pai)-phosphohistidine:sugar N(pai)-phosphotransferase, EC 2.7.1.191
   Protein N-pros-phosphohistidine + beta-Lactose -> Lactose-6-phosphate + Protein histidine  (cytosol)
   Genes: CU928158_2_1175 and CU928158_2_3803

29. Protein-N(pai)-phosphohistidine:sugar N(pai)-phosphotransferase, EC 2.7.1.191
   Protein N-pros-phosphohistidine + N-Acetyl-beta-D-glucosamine -> N-Acetyl-D-glucosamine 6-phosphate + Protein histidine  (cytosol)
   Genes: CU928158_2_1175 and CU928158_2_3803

30. Protein-N(pai)-phosphohistidine:N-Acetyl-D-galactosamine N(pai)-phosphotransferase, EC 2.7.1.191
   H+ + Protein N-pros-phosphohistidine + N-Acetyl-beta-D-galactosamine -> N-Acetyl-D-galactosamine 6-phosphate + Protein histidine  (cytosol)
   Genes: CU928158_2_1175 and CU928158_2_3803

31. Protein-N(pai)-phosphohistidine:sugar N(pai)-phosphotransferase, EC 2.7.1.191
   Protein N-pros-phosphohistidine + N-Acetylmuramate -> Protein histidine + 2-acetamido-3-O-[(1R)-1-carboxylatoethyl]-2-deoxy-6-O-phosphonato-beta-D-glucopyranose  (cytosol)
   Genes: CU928158_2_1175 and CU928158_2_3803

32. R08860, EC 2.7.1.191
   L-Fucose + Protein N-pros-phosphohistidine -> Protein histidine + L-Fucose 1-phosphate  (cytosol)
   Genes: CU928158_2_1175 and CU928158_2_3803